Methane metabolism in Lactobacillus sp. HMSC17G08
Subsystem of Lactobacillus sp. HMSC17G08 (Tjmoutinho/Lactobacillus), a genome-scale metabolic model of Lactobacillus sp. HMSC17G08. It holds 3 reactions and 8 genes.
The model file names no subsystems; reactions are grouped by the subsystem or pathway that their identifiers have in BiGG, VMH, KEGG or MetaCyc, so a group may be only a fragment of its pathway.

1. ATP:D-fructose-6-phosphate 1-phosphotransferase, EC 2.7.1.11
   ATP + D-fructose-6-phosphate <-> ADP + H+ + D-fructose-1,6-bisphosphate  (cytosol)
   Genes: 1581051_._3_._peg_._1882 or 1581051_._3_._peg_._2541

2. D-Fructose-1,6-bisphosphate 1-phosphohydrolase, EC 3.1.3.11
   H2O + D-fructose-1,6-bisphosphate -> Phosphate + D-fructose-6-phosphate  (cytosol)
   Genes: 1581051_._3_._peg_._813 or 1581051_._3_._peg_._2540

3. D-fructose-1,6-bisphosphate D-glyceraldehyde-3-phosphate-lyase (glycerone-phosphate-forming), EC 4.1.2.13
   D-fructose-1,6-bisphosphate <-> Glycerone-phosphate + Glyceraldehyde3-phosphate  (cytosol)
   Genes: 1581051_._3_._peg_._116 or 1581051_._3_._peg_._235 or 1581051_._3_._peg_._266 or 1581051_._3_._peg_._490